iPae_1146_medium (maxm4/paSAmcs): Lysine biosynthesis
Organism: Pseudomonas aeruginosa PAO1
11 reactions and 11 genes.

1. homoserine dehydrogenase (NADPH), EC 1.1.1.3
   NADP + L-Homoserine <-> H+ + NADPH + L-Aspartate4-semialdehyde  (cytoplasm)
   Genes: hom [PA3736]

2. dihydrodipicolinate synthase, EC 4.2.1.52
   Pyruvate + L-Aspartate4-semialdehyde -> H+ + 2 H2O + Dihydrodipicolinate  (cytoplasm)
   Genes: dapA [PA1010]

3. dihydrodipicolinate reductase (NADPH), EC 1.3.1.26
   NADP + tetrahydrodipicolinate <-> H+ + NADPH + Dihydrodipicolinate  (cytoplasm)
   Genes: dapB [PA4759]

4. aspartate kinase, EC 2.7.2.4
   H+ + L-Aspartate + ATP <-> ADP + 4-Phospho-L-aspartate  (cytoplasm)
   Genes: lysC [PA0904]

5. aspartate-semialdehyde dehydrogenase, EC 1.2.1.11
   NADPH + 4-Phospho-L-aspartate -> NADP + Phosphate + L-Aspartate4-semialdehyde  (cytoplasm)
   Genes: asd [PA3117]

6. succinyl-diaminopimelate desuccinylase, EC 3.5.1.18
   H2O + N-Succinyl-L-2,6-diaminopimelate <-> Succinate + LL-2,6-Diaminopimelate  (cytoplasm)
   Genes: dapE [PA1162]

7. diaminopimelate epimerase, EC 5.1.1.7
   LL-2,6-Diaminopimelate <-> meso-2,6-Diaminopimelate  (cytoplasm)
   Genes: dapF [PA5278]

8. diaminopimelate decarboxylase, EC 4.1.1.20
   H+ + meso-2,6-Diaminopimelate -> CO2 + L-Lysine  (cytoplasm)
   Genes: lysA [PA5277]

9. succinyldiaminopimelate transaminase, EC 2.6.1.17
   2-Oxoglutarate + N-Succinyl-L-2,6-diaminopimelate <-> L-Glutamate + N-Succinyl-L-2-amino-6-oxopimelate  (cytoplasm)
   Genes: PA3659

10. tetrahydropicolinate succinylase, EC 2.3.1.117
   H2O + Succinyl-CoA + tetrahydrodipicolinate -> CoA + N-Succinyl-L-2-amino-6-oxopimelate  (cytoplasm)
   Genes: dapD [PA3666]

11. UDP-N-acetylmuramoyl-L-alanyl-D-glutamyl-meso-2,6-, EC 6.3.2.10, 6.3.2.15
   ATP + Ala-Ala + UDP-N-acetylmuramoyl-L-alanyl-D-gamma-glutamyl-meso-2-6-diaminopimelate -> H+ + Phosphate + ADP + UDP-N-acetylmuramoyl-L-alanyl-D-glutamyl-6-carboxy-L-lysyl-D-alanyl- D-alanine  (cytoplasm)
   Genes: murF [PA4416]